One subsystem of GCA_000156175.1 (dienerlab/2026_strain_course), a genome-scale metabolic model of an organism or community that the file does not name: 8 reactions and 4 genes.

reaction | equation | compartment | EC | gene rule | PMID
diphosphate:D-fructose-6-phosphate 1-phosphotransferase | PPi + D-fructose-6-phosphate => Phosphate + H+ + D-fructose-1,6-bisphosphate | cytosol | 2.7.1.90 | GG692710_1_88 | -
D-fructose-1,6-bisphosphate D-glyceraldehyde-3-phosphate-lyase (glycerone-phosphate-forming) | D-fructose-1,6-bisphosphate <=> Glycerone-phosphate + Glyceraldehyde3-phosphate | cytosol | 4.1.2.13 | GG692710_1_905 or GG692711_1_189 | -
Sedoheptulose 1,7-bisphosphate D-glyceraldehyde-3-phosphate-lyase | Sedoheptulose 1,7-bisphosphate <=> Glycerone-phosphate + D-Erythrose4-phosphate | cytosol | 4.1.2.13 | GG692710_1_905 or GG692711_1_189 | -
D-Fructose 1-phosphate D-glyceraldehyde-3-phosphate-lyase | D-fructose-1-phosphate <=> Glycerone-phosphate + D-Glyceraldehyde | cytosol | 4.1.2.13 | GG692710_1_905 or GG692711_1_189 | -
beta-D-fructose-1,6-bisphosphate D-glyceraldehyde-3-phosphate-lyase (glycerone-phosphate-forming) | 1,6-di-O-phosphonato-beta-D-fructofuranose <=> Glycerone-phosphate + Glyceraldehyde3-phosphate | cytosol | 4.1.2.13 | GG692710_1_905 or GG692711_1_189 | -
D-Ribulose-5-phosphate 3-epimerase | D-Ribulose5-phosphate <=> D-Xylulose5-phosphate | cytosol | 5.1.3.1 | GG692710_1_415 | -
diphosphate:beta-D-fructose-6-phosphate 1-phosphotransferase | PPi + 6-O-phosphonato-beta-D-fructofuranose => Phosphate + H+ + 1,6-di-O-phosphonato-beta-D-fructofuranose | cytosol | 2.7.1.90 | GG692710_1_88 | -
Ribulose Phosphate 3 Epimerase | L-ribulose-5-phosphate <=> L-Xylulose 5-phosphate | cytosol | 5.1.3.1 | GG692710_1_415 | -

Subsystem: pentose phosphate pathway (non-oxidative branch) II